Glyoxylate and dicarboxylate metabolism in Alkalihalobacillus alcalophilus ATCC 27647 = CGMCC 1.3604
Subsystem of 1218173.9 (emmamglass/ProbioticsAndWomensHealth), a genome-scale metabolic model of Alkalihalobacillus alcalophilus ATCC 27647 = CGMCC 1.3604. It holds 12 reactions and 29 genes.
The model file names no subsystems; reactions are grouped by the subsystem or pathway that their identifiers have in BiGG, VMH, KEGG or MetaCyc, so a group may be only a fragment of its pathway.
The model names genes by KEGG entries, such as pasa:BAOM_3710. These are probably homologs, not this organism's own genes.

1. Phosphoglycolate Phosphatase, Glyoxysomal (rxn35247_c), EC 3.1.3.18
   2-Phosphoglycolate + H2O -> Phosphate + Glycolate  (cytosol)
   Genes: pasa:BAOM_3710 or twi:Thewi_1735 or bcoh:BC6307_11735

2. Glycolate dehydrogenase (NAD) (rxn34300_c), EC 1.1.1.26, 1.1.1.29, 1.1.99.14
   Glycolate + NAD <-> Glyoxalate + NADH + H+  (cytosol)
   Genes: thb:N186_09635 or bkw:BkAM31D_03535 or kro:BVG79_p1000110

3. 2-Keto-4-Hydroxyglutaric Aldolase (rxn18964_c), EC 4.1.3.16, 4.1.3.42
   4-Hydroxy-2-oxoglutarate <-> Pyruvate + Glyoxalate  (cytosol)
   Genes: bcl:ABC3136

4. ICL (rxn38159_c), EC 4.1.3.1
   D-threo-Isocitric acid <-> Succinate + Glyoxalate  (cytosol)
   Genes: bon:A361_01965

5. (S)-2-Hydroxy-Acid Oxidase (rxn34231_c), EC 1.1.3.15
   O2 + Glycolate -> H2O2 + Glyoxalate  (cytosol)
   Genes: aqt:FN924_15100 or asul:DFR86_04165 or aqt:FN924_15105 or aman:B6F84_04800 or dai:Desaci_0970

6. CAT (rxn31381_c), EC 1.11.1.21, 1.11.1.6
   2 H2O2 -> 2 H2O + O2  (cytosol)
   Genes: rsa:RSal33209_0845 or bha:BH1306 or hda:BB347_06100 or rue:DT065_05675

7. (R)-Glycerate:NADP+ oxidoreductase (rxn01281_c), EC 1.1.1.60
   NADP + Glycerate <-> Tartronate semialdehyde + NADPH + H+  (cytosol)
   Genes: bmd:BMD_1134

8. 2-Hydroxy-3-Oxopropionate Reductase (rxn34233_c), EC 1.1.1.60
   NAD + Glycerate <-> NADH + H+ + Tartronate semialdehyde  (cytosol)
   Genes: bmd:BMD_1134

9. (2S)-ethylmalonyl-CoA epimerase (rxn16825_c), EC 5.1.99.1
   Ethylmalonyl-CoA <-> (2R)-ethylmalonyl-CoA  (cytosol)
   Genes: bon:A361_15830 or anm:GFC28_9

10. Formyltetrahydrofolate Hydrolase (rxn32194_c), EC 3.5.1.10
   H2O + 10-Formyltetrahydrofolate <-> Formate + H+ + Tetrahydrofolate  (cytosol)
   Genes: bpf:BpOF4_04000

11. Nad+ Oxidoreductase (rxn33328_c), EC 1.17.1.9, 1.2.1.2
   NAD + Formate -> NADH + CO2  (cytosol)
   Genes: ipo:Ilyop_0634

12. Aminomethyltransferase (rxn19763_c), EC 1.4.4.2, 1.8.1.4, 2.1.2.10
   NAD + Glycine + Tetrahydrofolate <-> NADH + CO2 + NH3 + 5-10-Methylenetetrahydrofolate  (cytosol)
   Genes: bkw:BkAM31D_17020 or bkw:BkAM31D_20215 or bhk:B4U37_14630 or bpf:BpOF4_01065 or grc:GI584_10235 or bkw:BkAM31D_17025 or bpf:BpOF4_01425